Organism: Escherichia coli (strain UTI89 / UPEC)
Category: Metabolite Pathway / Metabolic
Propagated by homology from SMP0641369

Description:
Phospholipids are membrane components in E. coli. The major phospholipids of E. coli are phosphatidylethanolamine, phosphatidylglycerol, and cardiolipin. All phospholipids contain sn-glycerol-3-phosphate esterified with fatty acids at the sn-1 and sn-2 positions. The reaction starts from a glycerone phosphate (dihydroxyacetone phosphate) produced in glycolysis. The glycerone phosphate is transformed into an sn-glycerol 3-phosphate (glycerol 3 phosphate) by NADPH-driven glycerol-3-phosphate dehydrogenase. sn-Glycerol 3-phosphate is transformed to a 1-acyl-sn-glycerol 3-phosphate (lysophosphatidic acid). This can be achieved by an sn-glycerol-3-phosphate acyltransferase that interacts either with a long-chain acyl-CoA or with an acyl-[acp]. The 1-acyl-sn-glycerol 3-phosphate is transformed into a 1,2-diacyl-sn-glycerol 3-phosphate (phosphatidic acid) through a 1-acylglycerol-3-phosphate O-acyltransferase. This compound is then converted into a CPD-diacylglycerol through a CTP phosphatidate cytididyltransferase. CPD-diacylglycerol can be transformed either into an L-1-phosphatidylserine or an L-1-phosphatidylglycerol-phosphate through a phosphatidylserine synthase or a phosphatidylglycerophosphate synthase, respectively. The L-1-phosphatidylserine transforms into L-1-phosphatidylethanolamine through a phosphatidylserine decarboxylase. On the other hand, L-1-phosphatidylglycerol-phosphate gets transformed into an L-1-phosphatidyl-glycerol through a phosphatidylglycerophosphatase. These 2 products combine to produce a cardiolipin and an ethanolamine. The L-1 phosphatidyl-glycerol can also interact with cardiolipin synthase resulting in a glycerol and a cardiolipin.

References:
PMID 16585510

Pathway: Cardiolipin Biosynthesis CL(12:0(3-OH)/14:0(3-OH)/12:0(3-OH)/14:0(3-OH)) (SMP0670082)